Transport [c, mm] in Saccharomyces cerevisiae S288C
Subsystem of The Consensus Genome-Scale Metabolic Model of Yeast (hongzhonglu/AlphaGEM), a genome-scale metabolic model of Saccharomyces cerevisiae S288C. It holds 15 reactions and 1 gene.

1. H2O transport, cytoplasm-mitochondrial membrane (r_3668)
   H2O [cytoplasm] ⇌ H2O [mitochondrial membrane]

2. carbon dioxide transport, cytoplasm-mitochondrial membrane (r_3669)
   CO2 [cytoplasm] ⇌ CO2 [mitochondrial membrane]

3. palmitoleoyl-CoA transport, cytoplasm-mitochondrial membrane (r_3670)
   palmitoleoyl-CoA(4-) [cytoplasm] ⇌ palmitoleoyl-CoA(4-) [mitochondrial membrane]

4. oleoyl-CoA transport, cytoplasm-mitochondrial membrane (r_3671)
   oleoyl-CoA [cytoplasm] ⇌ oleoyl-CoA [mitochondrial membrane]

5. diglyceride (1-16:0, 2-16:1) transport, mitochondrial membrane-cytoplasm (r_3672)
   diglyceride (1-16:0, 2-16:1) [mitochondrial membrane] ⇌ diglyceride (1-16:0, 2-16:1) [cytoplasm]

6. diglyceride (1-16:1, 2-16:1) transport, mitochondrial membrane-cytoplasm (r_3673)
   diglyceride (1-16:1, 2-16:1) [mitochondrial membrane] ⇌ diglyceride (1-16:1, 2-16:1) [cytoplasm]

7. diglyceride (1-18:0, 2-16:1) transport, mitochondrial membrane-cytoplasm (r_3674)
   diglyceride (1-18:0, 2-16:1) [mitochondrial membrane] ⇌ diglyceride (1-18:0, 2-16:1) [cytoplasm]

8. diglyceride (1-18:1, 2-16:1) transport, mitochondrial membrane-cytoplasm (r_3675)
   diglyceride (1-18:1, 2-16:1) [mitochondrial membrane] ⇌ diglyceride (1-18:1, 2-16:1) [cytoplasm]

9. diglyceride (1-16:0, 2-18:1) transport, mitochondrial membrane-cytoplasm (r_3676)
   diglyceride (1-16:0, 2-18:1) [mitochondrial membrane] ⇌ diglyceride (1-16:0, 2-18:1) [cytoplasm]

10. diglyceride (1-16:1, 2-18:1) transport, mitochondrial membrane-cytoplasm (r_3677)
   diglyceride (1-16:1, 2-18:1) [mitochondrial membrane] ⇌ diglyceride (1-16:1, 2-18:1) [cytoplasm]

11. palmitate transport, mitochondrial membrane-cytoplasm (r_3678)
   palmitate [mitochondrial membrane] ⇌ palmitate [cytoplasm]

12. stearate transport, mitochondrial membrane-cytoplasm (r_3679)
   stearate [mitochondrial membrane] ⇌ stearate [cytoplasm]

13. coenzyme A transport, mitochondrial membrane-cytoplasm (r_3680)
   CoA [mitochondrial membrane] ⇌ CoA [cytoplasm]
   Genes: LEU5 [YHR002W]

14. phosphatidylglycerol transport (r_4060)
   phosphatidylglycerol backbone [mitochondrial membrane] → phosphatidylglycerol backbone [cytoplasm]
   Note: pseudo-reaction part of the SLIMEr formalism (PR #112); units in mg/gDWh

15. cardiolipin transport (r_4061)
   cardiolipin backbone [mitochondrial membrane] → cardiolipin backbone [cytoplasm]
   Note: pseudo-reaction part of the SLIMEr formalism (PR #112); units in mg/gDWh